Fatty acid elongation in an organism or community that the file does not name
Subsystem of bin25.mdl (vicru93/Community-scale-metabolic-modelling-in-AD), a genome-scale metabolic model of an organism or community that the file does not name. It holds 19 reactions and 35 genes.
The model file names no subsystems; reactions are grouped by the subsystem or pathway that their identifiers have in BiGG, VMH, KEGG or MetaCyc, so a group may be only a fragment of its pathway.

- NAD + (S)-3-Hydroxyhexadecanoyl-CoA ⇌ NADH + H+ + 3-Oxopalmitoyl-CoA in the cytosol. (S)-3-Hydroxyhexadecanoyl-CoA:NAD+ oxidoreductase (EC 1.1.1.211, 1.1.1.35), encoded by (bin25_SPAdes_re-assembly_contigs.fa_assembly.RAST.CDS.53 and bin25_SPAdes_re-assembly_contigs.fa_assembly.RAST.CDS.1007_mRNA and bin25_SPAdes_re-assembly_contigs.fa_assembly.RAST.CDS.1117 and bin25_SPAdes_re-assembly_contigs.fa_assembly.RAST.CDS.2299 and bin25_SPAdes_re-assembly_contigs.fa_assembly.RAST.CDS.1007) or bin25_SPAdes_re-assembly_contigs.fa_assembly.RAST.CDS.69.
- CoA + 3-Oxopalmitoyl-CoA → Acetyl-CoA + Myristoyl-CoA in the cytosol. myristoyl-CoA:acetylCoA C-myristoyltransferase (EC 2.3.1.155, 2.3.1.16), encoded by (bin25_SPAdes_re-assembly_contigs.fa_assembly.RAST.CDS.58 and bin25_SPAdes_re-assembly_contigs.fa_assembly.RAST.CDS.1115 and bin25_SPAdes_re-assembly_contigs.fa_assembly.RAST.CDS.440 and bin25_SPAdes_re-assembly_contigs.fa_assembly.RAST.CDS.64 and bin25_SPAdes_re-assembly_contigs.fa_assembly.RAST.CDS.1274 and bin25_SPAdes_re-assembly_contigs.fa_assembly.RAST.CDS.2553 and bin25_SPAdes_re-assembly_contigs.fa_assembly.RAST.CDS.2520) or (bin25_SPAdes_re-assembly_contigs.fa_assembly.RAST.CDS.68 and bin25_SPAdes_re-assembly_contigs.fa_assembly.RAST.CDS.68_mRNA).
- Acetyl-CoA + Butyryl-CoA ⇌ CoA + 3-Oxohexanoyl-CoA in the cytosol. butanoyl-CoA:acetyl-CoA C-butanoyltransferase (EC 2.3.1.9, 2.3.1.16), encoded by (bin25_SPAdes_re-assembly_contigs.fa_assembly.RAST.CDS.58 and bin25_SPAdes_re-assembly_contigs.fa_assembly.RAST.CDS.1115 and bin25_SPAdes_re-assembly_contigs.fa_assembly.RAST.CDS.440 and bin25_SPAdes_re-assembly_contigs.fa_assembly.RAST.CDS.64 and bin25_SPAdes_re-assembly_contigs.fa_assembly.RAST.CDS.1274 and bin25_SPAdes_re-assembly_contigs.fa_assembly.RAST.CDS.2553 and bin25_SPAdes_re-assembly_contigs.fa_assembly.RAST.CDS.2520) or (bin25_SPAdes_re-assembly_contigs.fa_assembly.RAST.CDS.58 and bin25_SPAdes_re-assembly_contigs.fa_assembly.RAST.CDS.1115 and bin25_SPAdes_re-assembly_contigs.fa_assembly.RAST.CDS.440 and bin25_SPAdes_re-assembly_contigs.fa_assembly.RAST.CDS.64 and bin25_SPAdes_re-assembly_contigs.fa_assembly.RAST.CDS.1274 and bin25_SPAdes_re-assembly_contigs.fa_assembly.RAST.CDS.2553 and bin25_SPAdes_re-assembly_contigs.fa_assembly.RAST.CDS.2520) or (bin25_SPAdes_re-assembly_contigs.fa_assembly.RAST.CDS.68 and bin25_SPAdes_re-assembly_contigs.fa_assembly.RAST.CDS.68_mRNA).
- NAD + (S)-Hydroxyhexanoyl-CoA ⇌ NADH + H+ + 3-Oxohexanoyl-CoA in the cytosol. (S)-Hydroxyhexanoyl-CoA:NAD+ oxidoreductase (EC 1.1.1.211, 1.1.1.35), encoded by (bin25_SPAdes_re-assembly_contigs.fa_assembly.RAST.CDS.53 and bin25_SPAdes_re-assembly_contigs.fa_assembly.RAST.CDS.1007_mRNA and bin25_SPAdes_re-assembly_contigs.fa_assembly.RAST.CDS.1117 and bin25_SPAdes_re-assembly_contigs.fa_assembly.RAST.CDS.2299 and bin25_SPAdes_re-assembly_contigs.fa_assembly.RAST.CDS.1007) or bin25_SPAdes_re-assembly_contigs.fa_assembly.RAST.CDS.69.
- 14 NADPH + Acetyl-CoA + 20 H+ + 7 Malonyl-CoA → 6 H2O + 14 NADP + 8 CoA + 7 CO2 + Palmitate in the cytosol. b-ketoacyl synthetase (palmitate, n-C16:0), no gene assigned.
- (S)-Hydroxydecanoyl-CoA ⇌ H2O + (2E)-Decenoyl-CoA in the cytosol. (S)-Hydroxydecanoyl-CoA hydro-lyase (EC 4.2.1.17, 4.2.1.74), encoded by bin25_SPAdes_re-assembly_contigs.fa_assembly.RAST.CDS.2257_mRNA and bin25_SPAdes_re-assembly_contigs.fa_assembly.RAST.CDS.1417_mRNA and bin25_SPAdes_re-assembly_contigs.fa_assembly.RAST.CDS.1116 and bin25_SPAdes_re-assembly_contigs.fa_assembly.RAST.CDS.1465 and bin25_SPAdes_re-assembly_contigs.fa_assembly.RAST.CDS.2135_mRNA and bin25_SPAdes_re-assembly_contigs.fa_assembly.RAST.CDS.2351_mRNA and bin25_SPAdes_re-assembly_contigs.fa_assembly.RAST.CDS.1113_mRNA and bin25_SPAdes_re-assembly_contigs.fa_assembly.RAST.CDS.355 and bin25_SPAdes_re-assembly_contigs.fa_assembly.RAST.CDS.1437_mRNA and bin25_SPAdes_re-assembly_contigs.fa_assembly.RAST.CDS.2351 and bin25_SPAdes_re-assembly_contigs.fa_assembly.RAST.CDS.1465_mRNA and bin25_SPAdes_re-assembly_contigs.fa_assembly.RAST.CDS.904_mRNA and bin25_SPAdes_re-assembly_contigs.fa_assembly.RAST.CDS.355_mRNA and bin25_SPAdes_re-assembly_contigs.fa_assembly.RAST.CDS.1437 and bin25_SPAdes_re-assembly_contigs.fa_assembly.RAST.CDS.904 and bin25_SPAdes_re-assembly_contigs.fa_assembly.RAST.CDS.53 and bin25_SPAdes_re-assembly_contigs.fa_assembly.RAST.CDS.1116_mRNA and bin25_SPAdes_re-assembly_contigs.fa_assembly.RAST.CDS.1417 and bin25_SPAdes_re-assembly_contigs.fa_assembly.RAST.CDS.2257 and bin25_SPAdes_re-assembly_contigs.fa_assembly.RAST.CDS.1113 and bin25_SPAdes_re-assembly_contigs.fa_assembly.RAST.CDS.2135.
- (S)-3-Hydroxydodecanoyl-CoA ⇌ H2O + (2E)-Dodecenoyl-CoA in the cytosol. (S)-3-Hydroxydodecanoyl-CoA hydro-lyase (EC 4.2.1.17, 4.2.1.74), encoded by bin25_SPAdes_re-assembly_contigs.fa_assembly.RAST.CDS.2257_mRNA and bin25_SPAdes_re-assembly_contigs.fa_assembly.RAST.CDS.1417_mRNA and bin25_SPAdes_re-assembly_contigs.fa_assembly.RAST.CDS.1116 and bin25_SPAdes_re-assembly_contigs.fa_assembly.RAST.CDS.1465 and bin25_SPAdes_re-assembly_contigs.fa_assembly.RAST.CDS.2135_mRNA and bin25_SPAdes_re-assembly_contigs.fa_assembly.RAST.CDS.2351_mRNA and bin25_SPAdes_re-assembly_contigs.fa_assembly.RAST.CDS.1113_mRNA and bin25_SPAdes_re-assembly_contigs.fa_assembly.RAST.CDS.355 and bin25_SPAdes_re-assembly_contigs.fa_assembly.RAST.CDS.1437_mRNA and bin25_SPAdes_re-assembly_contigs.fa_assembly.RAST.CDS.2351 and bin25_SPAdes_re-assembly_contigs.fa_assembly.RAST.CDS.1465_mRNA and bin25_SPAdes_re-assembly_contigs.fa_assembly.RAST.CDS.904_mRNA and bin25_SPAdes_re-assembly_contigs.fa_assembly.RAST.CDS.355_mRNA and bin25_SPAdes_re-assembly_contigs.fa_assembly.RAST.CDS.1437 and bin25_SPAdes_re-assembly_contigs.fa_assembly.RAST.CDS.904 and bin25_SPAdes_re-assembly_contigs.fa_assembly.RAST.CDS.53 and bin25_SPAdes_re-assembly_contigs.fa_assembly.RAST.CDS.1116_mRNA and bin25_SPAdes_re-assembly_contigs.fa_assembly.RAST.CDS.1417 and bin25_SPAdes_re-assembly_contigs.fa_assembly.RAST.CDS.2257 and bin25_SPAdes_re-assembly_contigs.fa_assembly.RAST.CDS.1113 and bin25_SPAdes_re-assembly_contigs.fa_assembly.RAST.CDS.2135.
- NAD + (S)-3-Hydroxytetradecanoyl-CoA ⇌ NADH + H+ + 3-Oxotetradecanoyl-CoA in the cytosol. (S)-3-Hydroxytetradecanoyl-CoA:NAD+ oxidoreductase (EC 1.1.1.211, 1.1.1.35), encoded by (bin25_SPAdes_re-assembly_contigs.fa_assembly.RAST.CDS.53 and bin25_SPAdes_re-assembly_contigs.fa_assembly.RAST.CDS.1007_mRNA and bin25_SPAdes_re-assembly_contigs.fa_assembly.RAST.CDS.1117 and bin25_SPAdes_re-assembly_contigs.fa_assembly.RAST.CDS.2299 and bin25_SPAdes_re-assembly_contigs.fa_assembly.RAST.CDS.1007) or bin25_SPAdes_re-assembly_contigs.fa_assembly.RAST.CDS.69.
- CoA + 3-Oxotetradecanoyl-CoA → Acetyl-CoA + Lauroyl-CoA in the cytosol. Lauroyl-CoA:acetyl-CoA C-acyltransferase (EC 2.3.1.16), encoded by (bin25_SPAdes_re-assembly_contigs.fa_assembly.RAST.CDS.58 and bin25_SPAdes_re-assembly_contigs.fa_assembly.RAST.CDS.1115 and bin25_SPAdes_re-assembly_contigs.fa_assembly.RAST.CDS.440 and bin25_SPAdes_re-assembly_contigs.fa_assembly.RAST.CDS.64 and bin25_SPAdes_re-assembly_contigs.fa_assembly.RAST.CDS.1274 and bin25_SPAdes_re-assembly_contigs.fa_assembly.RAST.CDS.2553 and bin25_SPAdes_re-assembly_contigs.fa_assembly.RAST.CDS.2520) or (bin25_SPAdes_re-assembly_contigs.fa_assembly.RAST.CDS.68 and bin25_SPAdes_re-assembly_contigs.fa_assembly.RAST.CDS.68_mRNA).
- (S)-3-Hydroxyhexadecanoyl-CoA ⇌ H2O + (2E)-Hexadecenoyl-CoA in the cytosol. (S)-3-Hydroxyhexadecanoyl-CoA hydro-lyase (EC 4.2.1.17, 4.2.1.74), encoded by bin25_SPAdes_re-assembly_contigs.fa_assembly.RAST.CDS.2257_mRNA and bin25_SPAdes_re-assembly_contigs.fa_assembly.RAST.CDS.1417_mRNA and bin25_SPAdes_re-assembly_contigs.fa_assembly.RAST.CDS.1116 and bin25_SPAdes_re-assembly_contigs.fa_assembly.RAST.CDS.1465 and bin25_SPAdes_re-assembly_contigs.fa_assembly.RAST.CDS.2135_mRNA and bin25_SPAdes_re-assembly_contigs.fa_assembly.RAST.CDS.2351_mRNA and bin25_SPAdes_re-assembly_contigs.fa_assembly.RAST.CDS.1113_mRNA and bin25_SPAdes_re-assembly_contigs.fa_assembly.RAST.CDS.355 and bin25_SPAdes_re-assembly_contigs.fa_assembly.RAST.CDS.1437_mRNA and bin25_SPAdes_re-assembly_contigs.fa_assembly.RAST.CDS.2351 and bin25_SPAdes_re-assembly_contigs.fa_assembly.RAST.CDS.1465_mRNA and bin25_SPAdes_re-assembly_contigs.fa_assembly.RAST.CDS.904_mRNA and bin25_SPAdes_re-assembly_contigs.fa_assembly.RAST.CDS.355_mRNA and bin25_SPAdes_re-assembly_contigs.fa_assembly.RAST.CDS.1437 and bin25_SPAdes_re-assembly_contigs.fa_assembly.RAST.CDS.904 and bin25_SPAdes_re-assembly_contigs.fa_assembly.RAST.CDS.53 and bin25_SPAdes_re-assembly_contigs.fa_assembly.RAST.CDS.1116_mRNA and bin25_SPAdes_re-assembly_contigs.fa_assembly.RAST.CDS.1417 and bin25_SPAdes_re-assembly_contigs.fa_assembly.RAST.CDS.2257 and bin25_SPAdes_re-assembly_contigs.fa_assembly.RAST.CDS.1113 and bin25_SPAdes_re-assembly_contigs.fa_assembly.RAST.CDS.2135.
- NAD + (S)-Hydroxydecanoyl-CoA ⇌ NADH + H+ + 3-Oxodecanoyl-CoA in the cytosol. (S)-Hydroxydecanoyl-CoA:NAD+ oxidoreductase (EC 1.1.1.211, 1.1.1.35), encoded by (bin25_SPAdes_re-assembly_contigs.fa_assembly.RAST.CDS.53 and bin25_SPAdes_re-assembly_contigs.fa_assembly.RAST.CDS.1007_mRNA and bin25_SPAdes_re-assembly_contigs.fa_assembly.RAST.CDS.1117 and bin25_SPAdes_re-assembly_contigs.fa_assembly.RAST.CDS.2299 and bin25_SPAdes_re-assembly_contigs.fa_assembly.RAST.CDS.1007) or bin25_SPAdes_re-assembly_contigs.fa_assembly.RAST.CDS.69.
- CoA + 3-Oxodecanoyl-CoA → Acetyl-CoA + Octanoyl-CoA in the cytosol. Octanoyl-CoA:acetyl-CoA C-acyltransferase (EC 2.3.1.16), encoded by (bin25_SPAdes_re-assembly_contigs.fa_assembly.RAST.CDS.58 and bin25_SPAdes_re-assembly_contigs.fa_assembly.RAST.CDS.1115 and bin25_SPAdes_re-assembly_contigs.fa_assembly.RAST.CDS.440 and bin25_SPAdes_re-assembly_contigs.fa_assembly.RAST.CDS.64 and bin25_SPAdes_re-assembly_contigs.fa_assembly.RAST.CDS.1274 and bin25_SPAdes_re-assembly_contigs.fa_assembly.RAST.CDS.2553 and bin25_SPAdes_re-assembly_contigs.fa_assembly.RAST.CDS.2520) or (bin25_SPAdes_re-assembly_contigs.fa_assembly.RAST.CDS.68 and bin25_SPAdes_re-assembly_contigs.fa_assembly.RAST.CDS.68_mRNA).
- (S)-Hydroxyoctanoyl-CoA ⇌ H2O + (2E)-Octenoyl-CoA in the cytosol. (S)-Hydroxyoctanoyl-CoA hydro-lyase (EC 4.2.1.17, 4.2.1.74), encoded by bin25_SPAdes_re-assembly_contigs.fa_assembly.RAST.CDS.2257_mRNA and bin25_SPAdes_re-assembly_contigs.fa_assembly.RAST.CDS.1417_mRNA and bin25_SPAdes_re-assembly_contigs.fa_assembly.RAST.CDS.1116 and bin25_SPAdes_re-assembly_contigs.fa_assembly.RAST.CDS.1465 and bin25_SPAdes_re-assembly_contigs.fa_assembly.RAST.CDS.2135_mRNA and bin25_SPAdes_re-assembly_contigs.fa_assembly.RAST.CDS.2351_mRNA and bin25_SPAdes_re-assembly_contigs.fa_assembly.RAST.CDS.1113_mRNA and bin25_SPAdes_re-assembly_contigs.fa_assembly.RAST.CDS.355 and bin25_SPAdes_re-assembly_contigs.fa_assembly.RAST.CDS.1437_mRNA and bin25_SPAdes_re-assembly_contigs.fa_assembly.RAST.CDS.2351 and bin25_SPAdes_re-assembly_contigs.fa_assembly.RAST.CDS.1465_mRNA and bin25_SPAdes_re-assembly_contigs.fa_assembly.RAST.CDS.904_mRNA and bin25_SPAdes_re-assembly_contigs.fa_assembly.RAST.CDS.355_mRNA and bin25_SPAdes_re-assembly_contigs.fa_assembly.RAST.CDS.1437 and bin25_SPAdes_re-assembly_contigs.fa_assembly.RAST.CDS.904 and bin25_SPAdes_re-assembly_contigs.fa_assembly.RAST.CDS.53 and bin25_SPAdes_re-assembly_contigs.fa_assembly.RAST.CDS.1116_mRNA and bin25_SPAdes_re-assembly_contigs.fa_assembly.RAST.CDS.1417 and bin25_SPAdes_re-assembly_contigs.fa_assembly.RAST.CDS.2257 and bin25_SPAdes_re-assembly_contigs.fa_assembly.RAST.CDS.1113 and bin25_SPAdes_re-assembly_contigs.fa_assembly.RAST.CDS.2135.
- NAD + (S)-3-Hydroxydodecanoyl-CoA ⇌ NADH + H+ + 3-Oxododecanoyl-CoA in the cytosol. (S)-3-Hydroxydodecanoyl-CoA:NAD+ oxidoreductase (EC 1.1.1.211, 1.1.1.35), encoded by (bin25_SPAdes_re-assembly_contigs.fa_assembly.RAST.CDS.53 and bin25_SPAdes_re-assembly_contigs.fa_assembly.RAST.CDS.1007_mRNA and bin25_SPAdes_re-assembly_contigs.fa_assembly.RAST.CDS.1117 and bin25_SPAdes_re-assembly_contigs.fa_assembly.RAST.CDS.2299 and bin25_SPAdes_re-assembly_contigs.fa_assembly.RAST.CDS.1007) or bin25_SPAdes_re-assembly_contigs.fa_assembly.RAST.CDS.69.
- CoA + 3-Oxododecanoyl-CoA → Acetyl-CoA + Decanoyl-CoA in the cytosol. Decanoyl-CoA:acetyl-CoA C-acyltransferase (EC 2.3.1.16), encoded by (bin25_SPAdes_re-assembly_contigs.fa_assembly.RAST.CDS.58 and bin25_SPAdes_re-assembly_contigs.fa_assembly.RAST.CDS.1115 and bin25_SPAdes_re-assembly_contigs.fa_assembly.RAST.CDS.440 and bin25_SPAdes_re-assembly_contigs.fa_assembly.RAST.CDS.64 and bin25_SPAdes_re-assembly_contigs.fa_assembly.RAST.CDS.1274 and bin25_SPAdes_re-assembly_contigs.fa_assembly.RAST.CDS.2553 and bin25_SPAdes_re-assembly_contigs.fa_assembly.RAST.CDS.2520) or (bin25_SPAdes_re-assembly_contigs.fa_assembly.RAST.CDS.68 and bin25_SPAdes_re-assembly_contigs.fa_assembly.RAST.CDS.68_mRNA).
- (S)-3-Hydroxytetradecanoyl-CoA ⇌ H2O + (2E)-Tetradecenoyl-CoA in the cytosol. (S)-3-Hydroxytetradecanoyl-CoA hydro-lyase (EC 4.2.1.17, 4.2.1.74), encoded by bin25_SPAdes_re-assembly_contigs.fa_assembly.RAST.CDS.2257_mRNA and bin25_SPAdes_re-assembly_contigs.fa_assembly.RAST.CDS.1417_mRNA and bin25_SPAdes_re-assembly_contigs.fa_assembly.RAST.CDS.1116 and bin25_SPAdes_re-assembly_contigs.fa_assembly.RAST.CDS.1465 and bin25_SPAdes_re-assembly_contigs.fa_assembly.RAST.CDS.2135_mRNA and bin25_SPAdes_re-assembly_contigs.fa_assembly.RAST.CDS.2351_mRNA and bin25_SPAdes_re-assembly_contigs.fa_assembly.RAST.CDS.1113_mRNA and bin25_SPAdes_re-assembly_contigs.fa_assembly.RAST.CDS.355 and bin25_SPAdes_re-assembly_contigs.fa_assembly.RAST.CDS.1437_mRNA and bin25_SPAdes_re-assembly_contigs.fa_assembly.RAST.CDS.2351 and bin25_SPAdes_re-assembly_contigs.fa_assembly.RAST.CDS.1465_mRNA and bin25_SPAdes_re-assembly_contigs.fa_assembly.RAST.CDS.904_mRNA and bin25_SPAdes_re-assembly_contigs.fa_assembly.RAST.CDS.355_mRNA and bin25_SPAdes_re-assembly_contigs.fa_assembly.RAST.CDS.1437 and bin25_SPAdes_re-assembly_contigs.fa_assembly.RAST.CDS.904 and bin25_SPAdes_re-assembly_contigs.fa_assembly.RAST.CDS.53 and bin25_SPAdes_re-assembly_contigs.fa_assembly.RAST.CDS.1116_mRNA and bin25_SPAdes_re-assembly_contigs.fa_assembly.RAST.CDS.1417 and bin25_SPAdes_re-assembly_contigs.fa_assembly.RAST.CDS.2257 and bin25_SPAdes_re-assembly_contigs.fa_assembly.RAST.CDS.1113 and bin25_SPAdes_re-assembly_contigs.fa_assembly.RAST.CDS.2135.
- (S)-Hydroxyhexanoyl-CoA ⇌ H2O + (2E)-Hexenoyl-CoA in the cytosol. (S)-Hydroxyhexanoyl-CoA hydro-lyase (EC 4.2.1.17, 4.2.1.-, 4.2.1.74), encoded by bin25_SPAdes_re-assembly_contigs.fa_assembly.RAST.CDS.2257_mRNA and bin25_SPAdes_re-assembly_contigs.fa_assembly.RAST.CDS.1417_mRNA and bin25_SPAdes_re-assembly_contigs.fa_assembly.RAST.CDS.1116 and bin25_SPAdes_re-assembly_contigs.fa_assembly.RAST.CDS.1465 and bin25_SPAdes_re-assembly_contigs.fa_assembly.RAST.CDS.2135_mRNA and bin25_SPAdes_re-assembly_contigs.fa_assembly.RAST.CDS.2351_mRNA and bin25_SPAdes_re-assembly_contigs.fa_assembly.RAST.CDS.1113_mRNA and bin25_SPAdes_re-assembly_contigs.fa_assembly.RAST.CDS.355 and bin25_SPAdes_re-assembly_contigs.fa_assembly.RAST.CDS.1437_mRNA and bin25_SPAdes_re-assembly_contigs.fa_assembly.RAST.CDS.2351 and bin25_SPAdes_re-assembly_contigs.fa_assembly.RAST.CDS.1465_mRNA and bin25_SPAdes_re-assembly_contigs.fa_assembly.RAST.CDS.904_mRNA and bin25_SPAdes_re-assembly_contigs.fa_assembly.RAST.CDS.355_mRNA and bin25_SPAdes_re-assembly_contigs.fa_assembly.RAST.CDS.1437 and bin25_SPAdes_re-assembly_contigs.fa_assembly.RAST.CDS.904 and bin25_SPAdes_re-assembly_contigs.fa_assembly.RAST.CDS.53 and bin25_SPAdes_re-assembly_contigs.fa_assembly.RAST.CDS.1116_mRNA and bin25_SPAdes_re-assembly_contigs.fa_assembly.RAST.CDS.1417 and bin25_SPAdes_re-assembly_contigs.fa_assembly.RAST.CDS.2257 and bin25_SPAdes_re-assembly_contigs.fa_assembly.RAST.CDS.1113 and bin25_SPAdes_re-assembly_contigs.fa_assembly.RAST.CDS.2135.
- NAD + (S)-Hydroxyoctanoyl-CoA ⇌ NADH + H+ + 3-Oxooctanoyl-CoA in the cytosol. (S)-Hydroxyoctanoyl-CoA:NAD+ oxidoreductase (EC 1.1.1.211, 1.1.1.35), encoded by (bin25_SPAdes_re-assembly_contigs.fa_assembly.RAST.CDS.53 and bin25_SPAdes_re-assembly_contigs.fa_assembly.RAST.CDS.1007_mRNA and bin25_SPAdes_re-assembly_contigs.fa_assembly.RAST.CDS.1117 and bin25_SPAdes_re-assembly_contigs.fa_assembly.RAST.CDS.2299 and bin25_SPAdes_re-assembly_contigs.fa_assembly.RAST.CDS.1007) or bin25_SPAdes_re-assembly_contigs.fa_assembly.RAST.CDS.69.
- CoA + 3-Oxooctanoyl-CoA → Acetyl-CoA + Hexanoyl-CoA in the cytosol. Hexanoyl-CoA:acetyl-CoA C-acyltransferase (EC 2.3.1.16), encoded by (bin25_SPAdes_re-assembly_contigs.fa_assembly.RAST.CDS.58 and bin25_SPAdes_re-assembly_contigs.fa_assembly.RAST.CDS.1115 and bin25_SPAdes_re-assembly_contigs.fa_assembly.RAST.CDS.440 and bin25_SPAdes_re-assembly_contigs.fa_assembly.RAST.CDS.64 and bin25_SPAdes_re-assembly_contigs.fa_assembly.RAST.CDS.1274 and bin25_SPAdes_re-assembly_contigs.fa_assembly.RAST.CDS.2553 and bin25_SPAdes_re-assembly_contigs.fa_assembly.RAST.CDS.2520) or (bin25_SPAdes_re-assembly_contigs.fa_assembly.RAST.CDS.68 and bin25_SPAdes_re-assembly_contigs.fa_assembly.RAST.CDS.68_mRNA).

Genes: bin25_SPAdes_re-assembly_contigs.fa_assembly.RAST.CDS.53, bin25_SPAdes_re-assembly_contigs.fa_assembly.RAST.CDS.1007_mRNA, bin25_SPAdes_re-assembly_contigs.fa_assembly.RAST.CDS.1117, bin25_SPAdes_re-assembly_contigs.fa_assembly.RAST.CDS.2299, bin25_SPAdes_re-assembly_contigs.fa_assembly.RAST.CDS.1007, bin25_SPAdes_re-assembly_contigs.fa_assembly.RAST.CDS.69, bin25_SPAdes_re-assembly_contigs.fa_assembly.RAST.CDS.58, bin25_SPAdes_re-assembly_contigs.fa_assembly.RAST.CDS.1115, bin25_SPAdes_re-assembly_contigs.fa_assembly.RAST.CDS.440, bin25_SPAdes_re-assembly_contigs.fa_assembly.RAST.CDS.64, bin25_SPAdes_re-assembly_contigs.fa_assembly.RAST.CDS.1274, bin25_SPAdes_re-assembly_contigs.fa_assembly.RAST.CDS.2553, bin25_SPAdes_re-assembly_contigs.fa_assembly.RAST.CDS.2520, bin25_SPAdes_re-assembly_contigs.fa_assembly.RAST.CDS.68, bin25_SPAdes_re-assembly_contigs.fa_assembly.RAST.CDS.68_mRNA, bin25_SPAdes_re-assembly_contigs.fa_assembly.RAST.CDS.2257_mRNA, bin25_SPAdes_re-assembly_contigs.fa_assembly.RAST.CDS.1417_mRNA, bin25_SPAdes_re-assembly_contigs.fa_assembly.RAST.CDS.1116, bin25_SPAdes_re-assembly_contigs.fa_assembly.RAST.CDS.1465, bin25_SPAdes_re-assembly_contigs.fa_assembly.RAST.CDS.2135_mRNA, bin25_SPAdes_re-assembly_contigs.fa_assembly.RAST.CDS.2351_mRNA, bin25_SPAdes_re-assembly_contigs.fa_assembly.RAST.CDS.1113_mRNA, bin25_SPAdes_re-assembly_contigs.fa_assembly.RAST.CDS.355, bin25_SPAdes_re-assembly_contigs.fa_assembly.RAST.CDS.1437_mRNA, bin25_SPAdes_re-assembly_contigs.fa_assembly.RAST.CDS.2351, bin25_SPAdes_re-assembly_contigs.fa_assembly.RAST.CDS.1465_mRNA, bin25_SPAdes_re-assembly_contigs.fa_assembly.RAST.CDS.904_mRNA, bin25_SPAdes_re-assembly_contigs.fa_assembly.RAST.CDS.355_mRNA, bin25_SPAdes_re-assembly_contigs.fa_assembly.RAST.CDS.1437, bin25_SPAdes_re-assembly_contigs.fa_assembly.RAST.CDS.904, bin25_SPAdes_re-assembly_contigs.fa_assembly.RAST.CDS.1116_mRNA, bin25_SPAdes_re-assembly_contigs.fa_assembly.RAST.CDS.1417, bin25_SPAdes_re-assembly_contigs.fa_assembly.RAST.CDS.2257, bin25_SPAdes_re-assembly_contigs.fa_assembly.RAST.CDS.1113, bin25_SPAdes_re-assembly_contigs.fa_assembly.RAST.CDS.2135